De Novo Triacylglycerol Biosynthesis TG(20:0/18:0/i-17:0) (SMP0101886, PW102926)

Organism: Mus musculus
Category: Metabolite Pathway / Metabolic
Propagated by homology from SMP0033741

Description
A triglyceride (TG, triacylglycerol, TAG, or triacylglyceride) is an ester derived from glycerol and three fatty acids. Triglycerides are the main constituents of body fat in humans and other animals, as well as vegetable fat. They are also present in the blood to enable the bidirectional transference of adipose fat and blood glucose from the liver, and are a major component of human skin oils (Wikipedia). De novo biosynthesis of triglycerides is also known as the phosphatidic acid pathway, and it is mainly associated with the liver and adipose tissue. All membrane-localized enzymes are coloured dark green in the image. First, dihydroxyacetone phosphate (or glycerone phosphate) from glycolysis is used by the cytosolic enzyme glycerol-3-phosphate dehydrogenase [NAD(+)] to synthesize sn-glycerol 3-phosphate. Second, the mitochondrial outer membrane enzyme glycerol-3-phosphate acyltransferase esterifies an acyl-group to the sn-1 position of sn-glycerol 3-phosphate to form 1-acyl-sn-glycerol 3-phosphate (lysophosphatidic acid or LPA). The next three steps are localized to the endoplasmic reticulum membrane. The enzyme 1-acyl-sn-glycerol-3-phosphate acyltransferase converts LPA into phosphatidic acid (1,2-diacyl-sn-glycerol 3-phosphate) by esterifying an acyl-group to the sn-2 position of the glycerol backbone. Next, magnesium-dependent phosphatidate phosphatase catalyzes the conversion of phosphatidic acid into diacylglycerol. Last, the enzyme diacylglycerol O-acyltransferase synthesizes triacylglycerol from diacylglycerol and a fatty acyl-CoA.

Proteins
Diacylglycerol O-acyltransferase 1 (Dgat1, Q9Z2A7); Glycerol-3-phosphate acyltransferase 1, mitochondrial (Gpam, Q61586); Phosphatidate phosphatase LPIN1 (Lpin1, Q91ZP3); 1-acyl-sn-glycerol-3-phosphate acyltransferase beta (Agpat2, Q8K3K7); Glycerol-3-phosphate dehydrogenase [NAD(+)], cytoplasmic (Gpd1, P13707)

Metabolites
Coenzyme A; DG(20:0/18:0/0:0); Dihydroxyacetone phosphate; Eicosanoyl-CoA; Glycerol 3-phosphate; Hydrogen Ion; Isoheptadecanoyl-CoA; LPA(20:0/0:0); NAD; NADH; PA(20:0/18:0); Phosphate; Stearoyl-CoA; TG(20:0/18:0/i-17:0); Water

Reactions and transport
1. NADH + Dihydroxyacetone phosphate + Hydrogen Ion => NAD + Glycerol 3-phosphate; enzyme: Glycerol-3-phosphate dehydrogenase [NAD(+)], cytoplasmic (Gpd1)
2. Eicosanoyl-CoA + Glycerol 3-phosphate => Coenzyme A + LPA(20:0/0:0); enzyme: Glycerol-3-phosphate acyltransferase 1, mitochondrial (Gpam)
3. Transport: LPA(20:0/0:0) [Mitochondrial Outer Membrane] => LPA(20:0/0:0) [Endoplasmic Reticulum Membrane]
4. LPA(20:0/0:0) + Stearoyl-CoA => Coenzyme A + PA(20:0/18:0); enzyme: 1-acyl-sn-glycerol-3-phosphate acyltransferase beta (Agpat2)
5. Water + PA(20:0/18:0) => DG(20:0/18:0/0:0) + Phosphate; enzyme: Phosphatidate phosphatase LPIN1 (Lpin1)
6. DG(20:0/18:0/0:0) + Isoheptadecanoyl-CoA => Coenzyme A + TG(20:0/18:0/i-17:0); enzyme: Diacylglycerol O-acyltransferase 1 (Dgat1)

Linked pathways
Glycolysis via Dihydroxyacetone phosphate

References
PMID 8944226, PMID 3027100, PMID 3755721, PMID 3015943, PMID 11792863, PMID 11138012, PMID 16141072